One subsystem of AGORA2 Clostridium botulinum A str ATCC 19397, a genome-scale metabolic model of Clostridium botulinum A str ATCC 19397, version 2.01: 19 reactions and 25 genes.

reaction | equation | compartment | EC | gene rule | PMID
aldehyde dehydrogenase (aminoacetaldehyde, nad[c]) | Aminoacetaldehyde + H2O + NAD+ <=> Glycine + 2 H+ + NADH | cytosol | 1.2.1.3 | g.1488.peg.772 | -
acetate kinase | Acetate + ATP <=> Acetyl phosphate + ADP | cytosol | 2.7.2.1 | g.1488.peg.1546 | -
phosphotransacetylase | Acetyl-CoA + phosphate <=> Acetyl phosphate + CoA | cytosol | 2.3.1.8 | g.1488.peg.1464 | -
alcohol dehydrogenase (glycerol) | D-Glyceraldehyde + H+ + NADH <=> Glycerol + NAD+ | cytosol | 1.1.1.1 | g.1488.peg.1665 or g.1488.peg.2009 | -
alcohol dehydrogenase (butanol) | butanol + NAD+ <=> Butanal + H+ + NADH | cytosol | 1.1.1.- | g.1488.peg.245 | -
Hydroxyacylglutathione Hydrolase | H2O + (R)-S-lactoylglutathionate(1-) => Reduced glutathione + H+ + D-lactate | cytosol | 3.1.2.6 | g.1488.peg.2469 | -
D-Lactate dehydrogenase irreversible | 2 Ferricytochrome c + D-lactate => 2 Ferrocytochrome C + 2 H+ + Pyruvate | cytosol | 1.1.2.4, 1.1.2.5 | g.1488.peg.2852 or g.1488.peg.2949 | -
D-Lactate Dehydrogenase | D-lactate + NAD+ <=> H+ + NADH + Pyruvate | cytosol | 1.1.1.28 | ((g.1488.peg.2852 or g.1488.peg.2949)) or ((g.1488.peg.2949 or g.1488.peg.2852)) | -
pyruvate formate lyase | CoA + Pyruvate => Acetyl-CoA + Formate | cytosol | 2.3.1.54 | ((g.1488.peg.1635 or g.1488.peg.2084 or g.1488.peg.2199)) or ((g.1488.peg.2352 or g.1488.peg.2254 or g.1488.peg.1113)) | -
acetaldehyde dehydrogenase (acetylating) | Acetaldehyde + CoA + NAD+ <=> Acetyl-CoA + H+ + NADH | cytosol | 1.2.1.10 | g.1488.peg.1552 or g.1488.peg.1819 or g.1488.peg.2009 | -
Acetyl-CoA:carbon-dioxide ligase (ADP-forming) | Acetyl-CoA + Carboxybiotin-carboxyl-carrier protein => Holocarboxylase (biotin covalent bound to Lys residue of apoC) + Malonyl-CoA | cytosol | 6.4.1.2 | (g.1488.peg.2886) and (g.1488.peg.2654) | -
Pyruvate-flavodoxin oxidoreductase (EC 1.2.7.-) | Acetyl-CoA + CO2 + Reduced ferredoxin <=> CoA + Oxidized ferredoxin + H+ + Pyruvate | cytosol | 1.2.7.1 | g.1488.peg.1135 or g.1488.peg.384 | -
D-lactate dehydrogenase | D-lactate + Ubiquinone-8 => Pyruvate + Ubiquinol-8 | cytosol | 1.1.2.4 | g.1488.peg.2852 or g.1488.peg.2949 | -
S lactate acetaldehyde lyase formate forming | L-lactate => Acetaldehyde + Formate | cytosol | - | g.1488.peg.609 | -
L-Lactate dehydrogenase, irreversible | 2 Ferricytochrome c + L-lactate => 2 Ferrocytochrome C + 2 H+ + Pyruvate | cytosol | - | g.1488.peg.705 | -
L-Lactate dehydrogenase (ubiquinone) | L-lactate + Ubiquinone-8 => Pyruvate + Ubiquinol-8 | cytosol | 1.1.2.3 | g.1488.peg.705 | -
L-Lactate dehydrogenase (menaquinone) | L-lactate + Menaquinone 8 => Menaquinol 8 + Pyruvate | cytosol | 1.1.2.3 | g.1488.peg.705 | -
Malic Enzyme (NADP) | L-malate + NADP+ => CO2 + NADPH + Pyruvate | cytosol | 1.1.1.40 | g.1488.peg.1969 | -
Pyrophosphate:acetate phosphotransferase | Acetate + Diphosphate => Acetyl phosphate + phosphate | cytosol | - | g.1488.peg.1770 | -

Genes: g.1488.peg.772, g.1488.peg.1552, g.1488.peg.1819, g.1488.peg.2009, g.1488.peg.2886, g.1488.peg.2654, g.1488.peg.1546, g.1488.peg.1665, g.1488.peg.245, g.1488.peg.2852, g.1488.peg.2949, g.1488.peg.2469, g.1488.peg.609, g.1488.peg.705, g.1488.peg.1969, g.1488.peg.1635, g.1488.peg.2084, g.1488.peg.2199, g.1488.peg.2352, g.1488.peg.2254, g.1488.peg.1113, g.1488.peg.1135, g.1488.peg.384, g.1488.peg.1770, g.1488.peg.1464

Subsystem: Pyruvate metabolism